Cardiolipin Biosynthesis CL(12:0/18:1(11Z)/20:0/20:1(11Z)) (SMP0007122, PW007980)

Organism: Saccharomyces cerevisiae
Category: Metabolic

Summary:
The biosynthesis of cardiolipin (CL) begins in the endoplasmic reticulum. Glycerone phosphate interacts with an NADPH resulting in the release of NADP and glycerol 3-phosphate. Glycerol 3-phosphate reacts with glycerol-3-phosphate O-acyltransferase resulting in the release of 1-acyl-sn-glycerol 3-phosphate (lysophosphatidic acid or LysoPA). The resulting compound reacts with an acyl-CoA via lysophosphatidate acyltransferase, resulting in the release of a phosphatidic acid (PA or 1,2-diacyl-sn-glycerol 3-phosphate). Phosphatidic acid is transported to the mitochondrial outer membrane. Once in, it gets transported into the mitochondrial inner membrane. The phosphatidic acid reacts with cytidine triphosphate through a phosphatidate cytidyltransferase resulting in the release of a CDP-diacylglycerol (CDP-DG). The resulting compound reacts with a glycerol 3-phosphate through a CDP-diacylglycerol-glycerol-3-phosphate 3-phosphatidyltransferase resulting in the release of cytidine monophosphate and phosphatidylglycerophosphate (PGP). PGP reacts with phosphatidylglycerophosphatase GEP4 resulting in the release of phosphatidylglycerol (PG). PG reacts with a CDP-DG through a cardiolipin synthase resulting in the release of CL and cytidine monophosphate. Cardiolipin remodelling begins with the removal of an acyl chain to form 1-monolysocardiolipin (1-MLCL) via the lipase Cld1p. This is followed by the enzyme Taz1p transferring an acyl chain from a phospholipid (e.g. phosphatidylcholine) to reform cardiolipin.

Proteins:
Glycerol-3-phosphate O-acyltransferase 2 (GPT2, P36148); Glycerol-3-phosphate O-acyltransferase 1 (SCT1, P32784); acyl-CoA:lyso-phospholipid acyltransferase (ALE1, Q08548); Probable 1-acyl-sn-glycerol-3-phosphate acyltransferase (SLC1, P33333); Lipase 4 (TGL4, P36165); Lysophosphatidic acid:oleoyl-CoA acyltransferase 1 (LOA1, Q06508); Lipase 5 (TGL5, Q12043); CDP-diacylglycerol--glycerol-3-phosphate 3-phosphatidyltransferase (PGS1, P25578); Phosphatidate cytidylyltransferase, mitochondrial (TAM41, P53230); Phosphatidylglycerophosphatase GEP4, mitochondrial (GEP4, P38812); Protein UPS1, mitochondrial (UPS1, Q05776); Mitochondrial distribution and morphology protein 34 (MDM34, P53083); Phosphatidate cytidylyltransferase (CDS1, P38221); Mitochondrial distribution and morphology protein 35 (MDM35, O60200); Maintenance of mitochondrial morphology protein 1 (MMM1, P41800); Mitochondrial distribution and morphology protein 10 (MDM10, P18409); Mitochondrial distribution and morphology protein 12 (MDM12, Q92328); Cardiolipin synthase (CMP-forming) (CRD1, Q07560); lipase Cldp1 (CENPK1137D_3078, N1P9W4); transacylase Taz1p (CENPK1137D_1833, N1NWI7)

Metabolites:
(2E)-Hexadecenoyl-CoA; 1-MLCL(0:0/16:0/16:0/16:0); 1-palmitoylglycerol 3-phosphate; 2-MLCL(16:0/16:0/16:0/0:0); CDP-DG(12:0/18:1(11Z)); CDP-DG(20:0/20:1(11Z)); CL(12:0/18:1(11Z)/20:0/20:1(11Z)); Coenzyme A; Cytidine monophosphate; Cytidine triphosphate; Glycerol 3-phosphate; Glycerone phosphate; Hydrogen Ion; NADP; NADPH; PA(12:0/18:1(11Z)); PG(12:0/18:1(11Z)); PGP(12:0/18:1(11Z)); Palmityl-CoA; Phosphate; Pyrophosphate; Water

Steps:
1. Hydrogen Ion + Glycerone phosphate + NADPH => NADP + Glycerol 3-phosphate
2. (2E)-Hexadecenoyl-CoA + Glycerol 3-phosphate => Coenzyme A + 1-palmitoylglycerol 3-phosphate; enzyme: Glycerol-3-phosphate O-acyltransferase (GPT2, SCT1)
3. Palmityl-CoA + 1-palmitoylglycerol 3-phosphate => Coenzyme A + PA(12:0/18:1(11Z)); enzyme: oleoyl-CoA: lysophosphatidate acyltransferase (LOA1, ALE1, TGL4, SLC1, TGL5)
4. Transport: PA(12:0/18:1(11Z)) [Mitochondrial Outer Membrane] => PA(12:0/18:1(11Z)) [Inner Membrane]; transporter: Ups1/Mdm35p heterodimer (UPS1, MDM35)
5. Transport: PA(12:0/18:1(11Z)) [Endoplasmic Reticulum] => PA(12:0/18:1(11Z)) [Mitochondrial Outer Membrane]; transporter: ERMES COMPLEX (MMM1, MDM12, MDM10, MDM34)
6. PA(12:0/18:1(11Z)) + Cytidine triphosphate + Hydrogen Ion => CDP-DG(12:0/18:1(11Z)) + Pyrophosphate; enzyme: Phosphatidate cytidylyltransferase (CDS1, TAM41); EC 2.7.7.41
7. CDP-DG(12:0/18:1(11Z)) + Glycerol 3-phosphate => Cytidine monophosphate + Hydrogen Ion + PGP(12:0/18:1(11Z)); enzyme: CDP-diacylglycerol--glycerol-3-phosphate 3-phosphatidyltransferase (PGS1); EC 2.7.8.5
8. Water + PGP(12:0/18:1(11Z)) => PG(12:0/18:1(11Z)) + Phosphate; enzyme: Phosphatidylglycerophosphatase GEP4, mitochondrial (GEP4); EC 3.1.3.27
9. CDP-DG(20:0/20:1(11Z)) + PG(12:0/18:1(11Z)) => Cytidine monophosphate + Hydrogen Ion + CL(12:0/18:1(11Z)/20:0/20:1(11Z)); enzyme: Cardiolipin synthase (CMP-forming) (CRD1); EC 2.7.8.41
10. CL(12:0/18:1(11Z)/20:0/20:1(11Z)) => CL(12:0/18:1(11Z)/20:0/20:1(11Z)) (the change is not specified)
11. CL(12:0/18:1(11Z)/20:0/20:1(11Z)) => 1-MLCL(0:0/16:0/16:0/16:0); enzyme: lipase Cldp1 (CENPK1137D_3078)
12. 1-MLCL(0:0/16:0/16:0/16:0) => 2-MLCL(16:0/16:0/16:0/0:0)
13. 2-MLCL(16:0/16:0/16:0/0:0) => 2-MLCL(16:0/16:0/16:0/0:0) (the change is not specified)
14. 2-MLCL(16:0/16:0/16:0/0:0) => CL(12:0/18:1(11Z)/20:0/20:1(11Z)); enzyme: transacylase Taz1p (CENPK1137D_1833)